Atrazine degradation in Levilactobacillus brevis
Subsystem of Lactobacillus brevis strain EF (Tjmoutinho/Lactobacillus), a genome-scale metabolic model of Levilactobacillus brevis. It holds 4 reactions and 3 genes.
The model file names no subsystems; reactions are grouped by the subsystem or pathway that their identifiers have in BiGG, VMH, KEGG or MetaCyc, so a group may be only a fragment of its pathway.

1. rxn04779, EC 3.5.4.-
   H2O + H+ + Cyromazine <=> NH3 + N-Cyclopropylammeline  (cytosol)
   Genes: 1580__SBML_DOTpSBML_DOT__peg_._1226

2. rxn04780, EC 3.5.4.-
   H2O + H+ + N-Cyclopropylammeline <=> NH3 + N-Cyclopropylammelide  (cytosol)
   Genes: 1580__SBML_DOTpSBML_DOT__peg_._1226

3. rxn04781, EC 3.5.4.-
   H2O + H+ + N-Cyclopropylammelide <=> Cyanuric acid + Cyclopropylamine  (cytosol)
   Genes: 1580__SBML_DOTpSBML_DOT__peg_._1226

4. biuret amidohydrolase, EC 3.5.1.84
   H2O + Biuret <=> NH3 + Allophanate  (cytosol)
   Genes: 1580__SBML_DOTpSBML_DOT__peg_._1211 or 1580__SBML_DOTpSBML_DOT__peg_._563

Genes: 1580__SBML_DOTpSBML_DOT__peg_._1226, 1580__SBML_DOTpSBML_DOT__peg_._1211, 1580__SBML_DOTpSBML_DOT__peg_._563